Vitamin B6 metabolism in Escherichia coli ONT H33 str C48 93
Subsystem of AGORA2 Escherichia coli ONT H33 str C48 93, a genome-scale metabolic model of Escherichia coli ONT H33 str C48 93, version 2.01. It holds 13 reactions and 14 genes.

1. Erythrose 4-phosphate dehydrogenase, EC 1.2.1.72
   D-Erythrose 4-phosphate + H2O + NAD+ <=> 4-Phospho-D-erythronate + 2 H+ + NADH  (cytosol)
   Genes: (C4893_RS16585 or C4893_RS00950) or C4893_RS09000

2. Erythronate 4-phosphate (4per) dehydrogenase, EC 1.1.1.290
   4-Phospho-D-erythronate + NAD+ <=> H+ + NADH + 2-Oxo-3-hydroxy-4-phosphobutanoate  (cytosol)
   Genes: 1090930.3.2416_3.peg

3. O-Phospho-4-hydroxy-L-threonine:2-oxoglutarate aminotransferase, EC 2.6.1.52
   L-glutamate + 2-Oxo-3-hydroxy-4-phosphobutanoate <=> 2-Oxoglutarate + O-Phospho-4-hydroxy-L-threonine  (cytosol)
   Genes: 1090930.3.690.peg

4. 4-Hydroxy-L-threonine synthase, EC 4.2.3.1
   H2O + O-Phospho-4-hydroxy-L-threonine => 4-Hydroxy-L-threonine + phosphate  (cytosol)
   Genes: C4893_RS22480

5. NAD-dependent threonine 4-phosphate dehydrogenase, EC 1.1.1.262
   NAD+ + O-Phospho-4-hydroxy-L-threonine <=> 2-Amino-3-oxo-4-phosphonooxybutyrate + H+ + NADH  (cytosol)
   Genes: 1090930.3.53_6.peg

6. 4-hydroxythreonine-4-phosphate dehydrogenase, EC 1.1.1.262
   2-Amino-3-oxo-4-phosphonooxybutyrate + H+ => 3-Amino-2-oxopropyl phosphate + CO2  (cytosol)

7. pyridoxine 5-phosphate synthase, EC 2.6.99.2
   3-Amino-2-oxopropyl phosphate + 1-deoxy-D-xylulose 5-phosphate => 2 H2O + H+ + Pyridoxine 5-phosphate + phosphate  (cytosol)
   Genes: 1090930.3.2572.peg

8. Pyridoxine 5-Phosphate Oxidase, EC 1.4.3.5
   O2 + Pyridoxine 5-phosphate => Hydrogen peroxide + Pyridoxal 5-phosphate  (cytosol)
   Genes: 1090930.3.1629.peg

9. pyridoxine 5-phosphate oxidase (anaerboic, EC 1.4.3.5
   NAD+ + Pyridoxine 5-phosphate => H+ + NADH + Pyridoxal 5-phosphate  (cytosol)

10. Pyridoxamine Kinase, EC 2.7.1.35
   ATP + Pyridoxamine => ADP + H+ + Pyridoxamine 5-phosphate  (cytosol)
   Genes: C4893_RS15085 or C4893_RS14155

11. Pyridoxamine 5-Phosphate Oxidase, EC 1.4.3.5
   H2O + O2 + Pyridoxamine 5-phosphate => Hydrogen peroxide + Ammonium + Pyridoxal 5-phosphate  (cytosol)
   Genes: C4893_RS15075

12. Pyridoxal Kinase, EC 2.7.1.35
   ATP + Pyridoxal => ADP + H+ + Pyridoxal 5-phosphate  (cytosol)
   Genes: 1090930.3.1627_11.peg or 1090930.3.1819_11.peg

13. Pyridoxine Kinase, EC 2.7.1.35
   ATP + Pyridoxine => ADP + H+ + Pyridoxine 5-phosphate  (cytosol)
   Genes: C4893_RS14155 or C4893_RS15085